Cholesterol metabolism in Homo sapiens
Subsystem of blankName (saracardoso/Metabolic_Models), a genome-scale metabolic model of Homo sapiens. It holds 57 reactions and 31 genes.

1. MAR01437, EC 2.3.3.10
   acetoacetyl-CoA + acetyl-CoA + H2O -> CoA + H+ + HMG-CoA  (cytosol)
   Genes: HMGCS1
   Evidence: PMID 7913309, 11087424, 11108725, 1358203, 7893153 Closed in the default model.

2. MAR01451, EC 4.1.1.33
   (R)-5-diphosphomevalonate + ATP -> ADP + CO2 + isopentenyl-pPP + Pi  (cytosol)
   Genes: MVD
   Evidence: PMID 8626466, 11108725, 12121718, 12520181, 12736493, 12913254, 14972328, 15467276, 17180682, 8626466, 9375384

3. MAR01457, EC 2.5.1.1, 2.5.1.10, 2.5.1.29
   dimethylallyl-PP + isopentenyl-pPP -> geranyl-PP + PPi  (cytosol)
   Genes: GGPS1 or FDPS
   Evidence: PMID 10026212, 9741684, 16684881, 11108725, 12121718, 17180682, 7295734, 8119922, 8188698

4. MAR01460, EC 2.5.1.1, 2.5.1.10, 2.5.1.29
   geranyl-PP + isopentenyl-pPP -> farnesyl-PP + PPi  (cytosol)
   Genes: GGPS1 or FDPS
   Evidence: PMID 10026212, 9741684, 16684881, 11108725, 12121718, 17180682, 7295734, 8119922, 8188698

5. MAR01531, EC 1.14.13.15
   H+ + NADH + O2 + provitamin D3 -> 27alpha-hydroxy-7-dehydrocholesterol + H2O + NAD+  (cytosol)
   Genes: CYP27A1
   Evidence: PMID 11254748, 12581873

6. MAR01570, EC 1.3.1.72
   H+ + NADPH + zymosterol -> cholestenol + NADP+  (cytosol)
   Genes: DHCR24
   Evidence: PMID 12162789, 9291139, 9638657

7. MAR01577, EC 4.1.3.4
   HMG-CoA -> acetoacetate + acetyl-CoA  (mitochondria)
   Genes: HMGCL or HMGCLL1
   Evidence: PMID 8440722, 164460, 8440722 Closed in the default model.

8. MAR01576, EC 6.2.1.16
   acetoacetate + ATP + CoA -> acetoacetyl-CoA + AMP + PPi  (mitochondria)
   Genes: AACS
   Evidence: PMID 4073493

9. MAR03105, EC 2.3.1.9
   acetoacetyl-CoA + CoA <-> 2 acetyl-CoA  (peroxisome)
   Genes: ACAT2
   Evidence: PMID 10064897, 10806397, 1121274, 11330060, 15733928, 1679347, 16927236, 17236799, 1735445, 1979337, 3194209, 6131897, 6378901, 7911016, 8241273

10. MAR04630, EC 1.1.1.34
   2 H+ + HMG-CoA + 2 NADPH -> (R)-mevalonate + CoA + 2 NADP+  (peroxisome)
   Genes: HMGCR
   Evidence: PMID 10698924, 11108725, 12454262, 3745272, 3883347

11. Mevalonate Kinase (ATP), EC 2.7.1.36
   (R)-mevalonate + ATP -> ADP + H+ + (R)-5-phosphomevalonate  (peroxisome)
   Genes: MVK
   Evidence: PMID 11111079

12. Phosphomevalonate Kinase, EC 2.7.4.2
   ATP + (R)-5-phosphomevalonate -> ADP + (R)-5-diphosphomevalonate  (peroxisome)
   Genes: PMVK
   Evidence: PMID 11111079

13. Diphosphomevalonate Decarboxylase, EC 4.1.1.33
   ATP + (R)-5-diphosphomevalonate -> ADP + CO2 + isopentenyl-pPP + Pi  (peroxisome)
   Genes: MVD
   Evidence: PMID 8188698

14. Dimethylallyltranstransferase, EC 2.5.1.1
   isopentenyl-pPP + dimethylallyl-PP -> PPi + geranyl-PP  (peroxisome)
   Genes: FDPS
   Evidence: PMID 8188698

15. Geranyltranstransferase, EC 2.5.1.10
   isopentenyl-pPP + geranyl-PP -> PPi + farnesyl-PP  (peroxisome)
   Genes: FDPS
   Evidence: PMID 8188698

16. Isopentenyl-Diphosphate D-Isomerase, EC 5.3.3.2
   isopentenyl-pPP <-> dimethylallyl-PP  (peroxisome)
   Genes: IDI1 or IDI2
   Evidence: PMID 11111079

17. Hydroxymethylglutaryl Coenzyme A Lyase, EC 4.1.3.4
   HMG-CoA -> acetyl-CoA + acetoacetate  (peroxisome)
   Genes: HMGCL
   Evidence: PMID 11111079

18. Cytochrome P450 Lanosterol 14-Alpha-Demethylase (NADP), EC 1.14.14.1
   2 H+ + lanosterol + 3 NADPH + 3 O2 -> 4,4-dimethyl-5alpha-cholesta-8,14,24-trien-3beta-ol + formate + 4 H2O + 3 NADP+  (cytosol)
   Genes: CYP4F8
   Evidence: PMID 10405341

19. Cholesterol Monooxygenase
   cholesterol + H+ + NADPH + O2 -> H2O + NADP+ + 20-hydroxycholesterol  (mitochondria)
   Evidence: PMID 1525048 Closed in the default model.

20. Squalene Synthase, EC 2.5.1.21
   H+ + NADPH + 2 farnesyl-PP -> NADP+ + 2 PPi + squalene  (endoplasmic reticulum)
   Genes: FDFT1
   Evidence: PMID 1318747

21. Squalene Epoxidase, Endoplasmic Reticular (NADP), EC 1.14.99.7
   H+ + NADPH + O2 + squalene -> H2O + NADP+ + squalene 2,3-oxide  (endoplasmic reticulum)
   Genes: SQLE
   Evidence: PMID 1964954

22. Lanosterol Synthase, EC 5.4.99.7
   squalene 2,3-oxide -> lanosterol  (endoplasmic reticulum)
   Genes: LSS
   Evidence: PMID 17925399, 17925400, 18830876, 18830877

23. Lanosterol, NADPH:Oxygen Oxidoreductase (14-Methyl Cleaving), EC 1.14.13.70
   2 H+ + 3 NADPH + 3 O2 + lanosterol -> formate + 4 H2O + 3 NADP+ + 4,4-dimethyl-5alpha-cholesta-8,14,24-trien-3beta-ol  (endoplasmic reticulum)
   Genes: CYP51A1
   Evidence: PMID 11969204, 7946524

24. C-14 Sterol Reductase, EC 1.3.1.70
   H+ + NADPH + 4,4-dimethyl-5alpha-cholesta-8,14,24-trien-3beta-ol -> NADP+ + 14-demethyllanosterol  (endoplasmic reticulum)
   Genes: TM7SF2
   Evidence: PMID 16784888

25. C-4 Sterol Methyl Oxidase (4, 4-Dimethylzymosterol), EC 4.2.1.17
   3 H+ + 3 NADPH + 3 O2 + 14-demethyllanosterol -> 4 H2O + 3 NADP+ + 4alpha-carboxy-4beta-methyl-5alpha-cholesta-8,24-dien-3beta-ol  (endoplasmic reticulum)
   Genes: MSMO1 Closed in the default model.

26. C-3 Sterol Dehydrogenase (4-Methylzymosterol)
   NADP+ + 4alpha-carboxy-4beta-methyl-5alpha-cholesta-8,24-dien-3beta-ol -> CO2 + H+ + NADPH + 3-keto-4-methylzymosterol  (endoplasmic reticulum)
   Genes: NSDHL
   Evidence: PMID 10710235, 14506130

27. C-4 Methyl Sterol Oxidase
   NADP+ + O2 + 3-keto-4-methylzymosterol -> CO2 + H+ + NADPH + Zymosterol Intermediate 2  (endoplasmic reticulum)
   Genes: NSDHL

28. C-3 Sterol Keto Reductase (Zymosterol), EC 4.2.1.17
   H+ + NADPH + Zymosterol Intermediate 2 -> NADP+ + zymosterol  (endoplasmic reticulum)
   Genes: HSD17B4
   Evidence: PMID 12829805

29. 3-Beta-Hydroxysteroid-Delta (8), Delta (7)-Isomerase, EC 5.3.3.5
   zymosterol -> 5alpha-cholesta-7,24-dien-3beta-ol  (endoplasmic reticulum)
   Genes: EBP
   Evidence: PMID 10391219

30. Lathosterol Oxidase, EC 1.3.3.2
   H+ + NADPH + O2 + 5alpha-cholesta-7,24-dien-3beta-ol -> 2 H2O + NADP+ + 7-dehydrodesmosterol  (endoplasmic reticulum)
   Genes: SC5D
   Evidence: PMID 10344195

31. 7-Dehydrocholesterol Reductase, EC 1.3.1.21
   H+ + NADPH + 7-dehydrodesmosterol -> NADP+ + desmosterol  (endoplasmic reticulum)
   Genes: DHCR7
   Evidence: PMID 9465114

32. 24-Dehydrocholesterol Reductase [Precursor], EC 2.3.1.42
   FADH2 + desmosterol -> cholesterol + FAD  (endoplasmic reticulum)
   Genes: DHCR24
   Evidence: PMID 17984220, 19520779, 19520780 Closed in the default model.

33. Desmosterol Reductase
   H+ + NADPH + desmosterol -> cholesterol + NADP+  (endoplasmic reticulum)
   Genes: DHCR24
   Evidence: PMID 17015489, 18216769, 6833883, 11229876

34. Delta24-Sterol Reductase, EC 1.3.1.72
   H+ + NADPH + zymosterol <-> NADP+ + cholestenol  (endoplasmic reticulum)
   Genes: DHCR24
   Evidence: PMID 12162789, 9291139, 9638657

35. 3-Beta-Hydroxysteroid-Delta (8), Delta (7)-Isomerase, EC 5.3.3.5
   cholestenol -> lathosterol  (endoplasmic reticulum)
   Genes: EBP
   Evidence: PMID 10391219

36. Lathosterol Oxidase, EC 1.3.3.2
   H+ + NADPH + O2 + lathosterol -> 2 H2O + NADP+ + provitamin D3  (endoplasmic reticulum)
   Genes: SC5D or CYP7A1
   Evidence: PMID 10344195

37. 7-Dehydrocholesterol Reductase, EC 1.3.1.21
   H+ + NADPH + provitamin D3 -> cholesterol + NADP+  (endoplasmic reticulum)
   Genes: DHCR7
   Evidence: PMID 15670717

38. Lanosterol D24-Reductase, EC 1.3.1.72
   NADP+ + lathosterol -> H+ + NADPH + 5alpha-cholesta-7,24-dien-3beta-ol  (endoplasmic reticulum)
   Genes: DHCR24
   Evidence: PMID 7946524 Closed in the default model.

39. 5Alpha-Cholest-7-En-3Beta-Ol Delta7-Delta8-Isomerase, EC 5.3.3.5
   lathosterol <-> cholestenol  (endoplasmic reticulum)
   Genes: EBP
   Evidence: PMID 12133002, 4475632, 5810070

40. C-4 Methyl Sterol Oxidase
   NAD+ + O2 + 3-keto-4-methylzymosterol -> CO2 + H+ + NADH + Zymosterol Intermediate 2  (endoplasmic reticulum)
   Genes: MSMO1 or NSDHL

41. Hydroxysteroid (17-Beta) Dehydrogenase 7, EC 1.1.1.270
   3 H+ + NADP+ + 3-keto-4-methylzymosterol <-> NADPH + 4alpha-methylzymosterol  (endoplasmic reticulum)
   Genes: HSD17B7
   Evidence: PMID 10544267, 12732193, 12829805

42. Biosynthesis of Steroids Enzyme Catalyzed
   2 H2O + 4alpha-methylzymosterol -> CO2 + 6 H+ + zymosterol  (endoplasmic reticulum)
   Evidence: PMID 11108725

43. C-3 Sterol Dehydrogenase (4-Methylzymosterol)
   NAD+ + 4alpha-carboxy-4beta-methyl-5alpha-cholesta-8,24-dien-3beta-ol -> CO2 + H+ + NADH + 3-keto-4-methylzymosterol  (endoplasmic reticulum)
   Genes: NSDHL
   Evidence: PMID 12829805

44. 4, 4-Dimethyl-5A-Cholesta-8, 24-Dien-3B-Ol:NADP+ D14-Oxidoreductase, EC 1.3.1.70
   NADP+ + 14-demethyllanosterol <-> H+ + NADPH + 4,4-dimethyl-5alpha-cholesta-8,14,24-trien-3beta-ol  (endoplasmic reticulum)
   Genes: TM7SF2
   Evidence: PMID 11969204, 7946524

45. Methylsterol Monooxygenase, EC 1.14.13.72
   H+ + NADPH + 2 O2 + 14-demethyllanosterol -> 2 H2O + NADP+ + 4alpha-carboxy-4beta-methyl-5alpha-cholesta-8,24-dien-3beta-ol  (endoplasmic reticulum)
   Evidence: PMID 14653780, 6299366, 7430141

46. Presqualene Diphosphate:Farnesyl-Diphosphate Farnesyltransferase, EC 2.5.1.21
   H+ + NADPH + presqualene-PP <-> NADP+ + PPi + squalene  (endoplasmic reticulum)
   Genes: FDFT1
   Evidence: PMID 10449533, 1527001, 7864626, 8509416

47. Farnesyl-Diphosphate:Farnesyl-Diphosphate Farnesyltransferase, EC 2.5.1.21
   2 farnesyl-PP <-> PPi + presqualene-PP  (endoplasmic reticulum)
   Genes: FDFT1
   Evidence: PMID 11108725, 1527001, 17180682, 7864626, 8509416

48. RE3180C
   3 24,25-dihydrolanosterol + CO2 <-> 2 H2O + 3 4,4-Dimethylcholesta-8(9),14-Dien-3Beta-Ol + 4 One Carbon Unit  (cytosol)
   Evidence: PMID 11111101

49. Delta14-Sterol Reductase, EC 1.3.1.70
   H+ + NADPH + 4,4-Dimethylcholesta-8(9),14-Dien-3Beta-Ol <-> 4,4-dimethyl-5alpha-cholesta-8-en-3-beta-ol + NADP+  (cytosol)
   Genes: TM7SF2
   Evidence: PMID 11111101

50. RE3181C
   CO2 + 3 lanosterol -> 3 4,4-dimethyl-5alpha-cholesta-8,14,24-trien-3beta-ol + 2 H2O + 4 One Carbon Unit  (cytosol)
   Evidence: PMID 11111101

51. Hydrolysis of 1-Gamma-Linolenoyl-Cholesterol, Cholesterol-Ester (18:3, Delta 6, 9, 12), EC 3.1.1.13
   H2O + 1-Gamma-Linolenoyl-Cholesterol, Cholesterol-Ester (18:3, Delta 6, 9, 12) -> cholesterol + gamma-linolenate + H+  (lysosome)
   Genes: LIPA or CEL
   Evidence: PMID 377822

52. Hydrolysis of 1-Linoleoyl-Cholesterol, Cholesterol-Ester (18:2, Delta 9, 12), EC 3.1.1.13
   H2O + 1-Linoleoyl-Cholesterol, Cholesterol-Ester (18:2, Delta 9, 12) -> cholesterol + H+ + linoleate  (lysosome)
   Genes: LIPA or CEL
   Evidence: PMID 377822

53. Hydrolysis of 1-Vaccenoyl-Cholesterol, Cholesterol-Ester (18:1, Delta 11), EC 3.1.1.13
   H2O + 1-Vaccenoyl-Cholesterol, Cholesterol-Ester (18:1, Delta 11) -> cholesterol + cis-vaccenic acid + H+  (lysosome)
   Genes: LIPA or CEL
   Evidence: PMID 377822

54. Hydrolysis of 1-Timnodnoyl-Cholesterol, Cholesterol-Ester (20:5, Delta 5, 8, 11, 14, 17), EC 3.1.1.13
   H2O + 1-Timnodnoyl-Cholesterol, Cholesterol-Ester (20:5, Delta 5,8,11,14,17) -> cholesterol + EPA + H+  (lysosome)
   Genes: LIPA or CEL
   Evidence: PMID 377822

55. Hydrolysis of Cholesteryl Arachidonate, Cholesterol-Ester (20:4, Delta 5, 8, 11, 14), EC 3.1.1.13
   H2O + Cholesteryl Arachidonate, Cholesterol-Ester (20:4, Delta 5,8,11,14) -> arachidonate + cholesterol + H+  (lysosome)
   Genes: LIPA or CEL
   Evidence: PMID 377822

56. Hydrolysis of Cholesteryl Docosahexanoate, Cholesterol-Ester (22:6, Delta 4, 7, 10, 13, 16, 19), EC 3.1.1.13
   H2O + Cholesteryl Docosahexanoate, Cholesterol-Ester (22:6, Delta 4,7,10,13,16,19) -> cholesterol + DHA + H+  (lysosome)
   Genes: LIPA or CEL
   Evidence: PMID 377822

57. Formation of Mevalonate-Lactone
   (R)-mevalonate + H+ -> H2O + Mevalonate-Lactone  (cytosol)
   Evidence: PMID 11522061 Closed in the default model.